One subsystem of 180_genome (pavan-kumar-s/community_modelling), a genome-scale metabolic model of an organism or community that the file does not name: 15 reactions and 1 gene.

1. NAD+ phosphohydrolase, EC 3.6.1.23, 3.6.1.9, 3.6.1.19
   H2O + NAD => 2 H+ + AMP + Nicotinamide ribonucleotide  (cytosol)
   Genes: NODE_1_1420111_1419356
   KEGG R00103; MetaNetX MNXR101861

2. FAD nucleotidohydrolase, EC 3.6.1.23, 3.6.1.9, 3.6.1.19
   H2O + FAD => 2 H+ + AMP + FMN  (cytosol)
   Genes: NODE_1_1420111_1419356
   KEGG R00160; MetaNetX MNXR99209

3. UDP-glucose glucophosphohydrolase, EC 3.6.1.23, 3.6.1.9, 3.6.1.19
   H2O + UDP-glucose => 2 H+ + UMP + Glucose-1-phosphate  (cytosol)
   Genes: NODE_1_1420111_1419356
   MetaNetX MNXR105070

4. GTP diphosphohydrolase (diphosphate-forming), EC 3.6.1.23, 3.6.1.9, 3.6.1.19
   H2O + GTP => PPi + 2 H+ + GMP  (cytosol)
   Genes: NODE_1_1420111_1419356
   KEGG R00426; MetaNetX MNXR102052

5. 3'-phosphoadenylyl-sulfate sulfohydrolase, EC 3.6.1.23, 3.6.1.9, 3.6.1.19
   H2O + 3-phosphoadenylylsulfate => 2 H+ + Adenosine 3-5-bisphosphate + Sulfate  (cytosol)
   Genes: NODE_1_1420111_1419356
   KEGG R00507; MetaNetX MNXR102378

6. Uridine triphosphate pyrophosphohydrolase, EC 3.6.1.23, 3.6.1.9, 3.6.1.19
   H2O + UTP => PPi + 2 H+ + UMP  (cytosol)
   Genes: NODE_1_1420111_1419356
   KEGG R00662; MetaNetX MNXR102055

7. Inosine 5'-triphosphate pyrophosphohydrolase, EC 3.6.1.23, 3.6.1.9, 3.6.1.19
   H2O + ITP => PPi + 2 H+ + IMP  (cytosol)
   Genes: NODE_1_1420111_1419356
   KEGG R00720; MetaNetX MNXR102056

8. 2'-Deoxyguanosine 5'-triphosphate diphosphohydrolase, EC 3.6.1.23, 3.6.1.9, 3.6.1.19
   H2O + dGTP => PPi + 2 H+ + dGMP  (cytosol)
   Genes: NODE_1_1420111_1419356
   KEGG R01855; MetaNetX MNXR102049

9. dUTP nucleotidohydrolase, EC 3.6.1.23, 3.6.1.9, 3.6.1.19
   H2O + dUTP => PPi + 2 H+ + dUMP  (cytosol)
   Genes: NODE_1_1420111_1419356
   KEGG R02100; MetaNetX MNXR97822

10. XTP pyrophosphohydrolase, EC 3.6.1.23, 3.6.1.9, 3.6.1.19
   H2O + XTP => PPi + 2 H+ + XMP  (cytosol)
   Genes: NODE_1_1420111_1419356
   KEGG R02720; MetaNetX MNXR102051

11. Deamino-NAD+ nucleotidohydrolase, EC 3.6.1.23, 3.6.1.9, 3.6.1.19
   H2O + Deamido-NAD => 2 H+ + AMP + Nicotinate ribonucleotide  (cytosol)
   Genes: NODE_1_1420111_1419356
   KEGG R03004; MetaNetX MNXR97624

12. Dephospho-CoA nucleotidohydrolase, EC 3.6.1.23, 3.6.1.9, 3.6.1.19
   H2O + Dephospho-CoA => 2 H+ + AMP + Phosphopantetheine  (cytosol)
   Genes: NODE_1_1420111_1419356
   KEGG R03036; MetaNetX MNXR97763

13. 2'-Deoxyinosine-5'-triphosphate pyrophosphohydrolase, EC 3.6.1.23, 3.6.1.9, 3.6.1.19
   H2O + dITP => PPi + 2 H+ + dIMP  (cytosol)
   Genes: NODE_1_1420111_1419356
   KEGG R03531; MetaNetX MNXR102050

14. Dinucleotide nucleotidohydrolase, EC 3.6.1.23, 3.6.1.9, 3.6.1.19
   H2O + Dinucleotide => 2 Mononucleotide  (cytosol)
   Genes: NODE_1_1420111_1419356
   KEGG R00056; MetaNetX MNXR106363

15. inosine triphosphate pyrophosphatase, EC 3.6.1.23, 3.6.1.9, 3.6.1.19
   H2O + 6-Thioinosine-5'-triphosphate => PPi + H+ + 6-Thioinosine 5'-monophosphate  (cytosol)
   Genes: NODE_1_1420111_1419356
   KEGG R08243; MetaNetX MNXR111800

Subsystem: tunicamycin biosynthesis